# Cardiolipin Biosynthesis CL(a-13:0/15:0/i-22:0/23:0) (SMP0311425)

Organism: Mus musculus
Category: Metabolite Pathway / Metabolic

## Description
Cardiolipin (CL) is an important component of the inner mitochondrial membrane where it constitutes about 20% of the total lipid composition. It is essential for the optimal function of numerous enzymes that are involved in mitochondrial energy metabolism (Wikipedia). Cardiolipin biosynthesis occurs mainly in the mitochondria, but there also exists an alternative synthesis route for CDP-diacylglycerol that takes place in the endoplasmic reticulum. This second route may supplement this pathway. All membrane-localized enzymes are coloured dark green in the image. First, dihydroxyacetone phosphate (or glycerone phosphate) from glycolysis is used by the cytosolic enzyme glycerol-3-phosphate dehydrogenase [NAD(+)] to synthesize sn-glycerol 3-phosphate. Second, the mitochondrial outer membrane enzyme glycerol-3-phosphate acyltransferase esterifies an acyl-group to the sn-1 position of sn-glycerol 3-phosphate to form 1-acyl-sn-glycerol 3-phosphate (lysophosphatidic acid or LPA). Third, the enzyme 1-acyl-sn-glycerol-3-phosphate acyltransferase converts LPA into phosphatidic acid (PA or 1,2-diacyl-sn-glycerol 3-phosphate) by esterifying an acyl-group to the sn-2 position of the glycerol backbone. PA is then transferred to the inner mitochondrial membrane to continue cardiolipin synthesis. Fourth, magnesium-dependent phosphatidate cytidylyltransferase catalyzes the conversion of PA into CDP-diacylglycerol. Fifth, CDP-diacylglycerol--glycerol-3-phosphate 3-phosphatidyltransferase synthesizes phosphatidylglycerophosphate (PGP). Sixth, phosphatidylglycerophosphatase and protein-tyrosine phosphatase dephosphorylates PGP to form phosphatidylglycerol (PG). Last, cardiolipin synthase catalyzes the synthesis of cardiolipin by transferring a phosphatidyl group from a second CDP-diacylglycerol to PG. It requires a divalent metal cation cofactor.

## References
PMID 3027100, PMID 3755721, PMID 3015943, PMID 1721057, PMID 16682971, PMID 16141072